Amino sugar and nucleotide sugar metabolism in Lactobacillus iners DSM 13335
Subsystem of 525328.13 (emmamglass/bacterialvaginosis_interactions), a genome-scale metabolic model of Lactobacillus iners DSM 13335. It holds 13 reactions and 11 genes.
The model file names no subsystems; reactions are grouped by the subsystem or pathway that their identifiers have in BiGG, VMH, KEGG or MetaCyc, so a group may be only a fragment of its pathway.
Gene identifiers with a prefix, such as lpw:LpgJCM5343_01160, appear to be sequence matches in KEGG and can belong to other species.

1. N-Acetyl-D-glucosamine-6-phosphate amidohydrolase (rxn01484_c), EC 3.5.1.25
   N-Acetyl-D-glucosamine 6-phosphate + H2O ⇌ Acetate + D-Glucosamine phosphate  (cytosol)
   Genes: lpw:LpgJCM5343_01160

2. D-Glucosamine-6-Phosphate Aminohydrolase (Ketol Isomerizing) (rxn15061_c), EC 3.5.99.6
   H2O + D-Glucosamine phosphate ⇌ NH3 + 6-O-phosphonato-beta-D-fructofuranose  (cytosol)
   Genes: ljo:LJ_1823

3. Atp:D-Glucosamine 6-Phosphotransferase (rxn31936_c), EC 2.7.1.1, 2.7.1.8
   GLUM + ATP ⇌ ADP + H+ + D-Glucosamine phosphate  (cytosol)
   Genes: lay:LAB52_07630

4. Phosphoglucosamine Mutase (rxn32450_c), EC 5.4.2.10
   D-Glucosamine phosphate ⇌ D-Glucosamine1-phosphate  (cytosol)
   Genes: ljf:FI9785_1314

5. Glucosamine-1-Phosphate N-Acetyltransferase (rxn30020_c), EC 2.3.1.157
   Acetyl-CoA + D-Glucosamine1-phosphate → CoA + H+ + N-Acetyl-D-glucosamine1-phosphate  (cytosol)
   Genes: ljo:LJ_0208

6. Udp-N-Acetylglucosamine Diphosphorylase (rxn30068_c), EC 2.7.7.23
   N-Acetyl-D-glucosamine1-phosphate + UTP ⇌ PPi + UDP-N-acetylglucosamine  (cytosol)
   Genes: ljo:LJ_0208

7. Phosphoenolpyruvate:Udp-N-Acetyl-D-Glucosamine 1-Carboxyvinyl-Transferase (rxn00461_c), EC 2.5.1.7
   UDP-N-acetylglucosamine + Phosphoenolpyruvate → UDP-N-acetylglucosamine enolpyruvate + Phosphate  (cytosol)
   Genes: ljf:FI9785_300

8. UDP-N-acetylmuramate:NADP+ oxidoreductase (rxn02285_c), EC 1.1.1.158, 1.3.1.98
   NADP + UDP-MurNAc ⇌ NADPH + H+ + UDP-N-acetylglucosamine enolpyruvate  (cytosol)
   Genes: lpw:LpgJCM5343_12920

9. UDP-N-acetylmuramate:NADP+ oxidoreductase (rxn02284_c), EC 1.1.1.158, 1.3.1.98
   UDP-MurNAc + NAD ⇌ NADH + H+ + UDP-N-acetylglucosamine enolpyruvate  (cytosol)
   Genes: lpw:LpgJCM5343_12920

10. UDP-N-acetyl-D-glucosamine 2-epimerase (rxn00297_c), EC 5.1.3.14
   UDP-N-acetylglucosamine ⇌ UDP-N-acetyl-D-mannosamine  (cytosol)
   Genes: lac:LBA1720

11. Protein-N(pai)-phosphohistidine:sugar N(pai)-phosphotransferase (rxn15746_c), EC 2.7.1.69
   N-Acetylmuramate + Protein N-pros-phosphohistidine ⇌ 2-acetamido-3-O-[(1R)-1-carboxylatoethyl]-2-deoxy-6-O-phosphonato-beta-D-glucopyranose + Protein histidine  (cytosol)
   Genes: lpw:LpgJCM5343_15830

12. N-Acetyl-D-glucosamine 6-phosphate 2-epimerase (rxn01506_c), EC 5.1.3.9
   N-Acetyl-D-glucosamine 6-phosphate ⇌ N-Acetylmannosamine 6-phosphate  (cytosol)
   Genes: plp:Ple7327_1752

13. chitobiose N-acetylglucosaminohydrolase (rxn15005_c), EC 3.2.1.52
   Chitobiose + H2O ⇌ 2 N-Acetyl-beta-D-glucosamine  (cytosol)
   Genes: rbar:AWN76_000305

Genes: lpw:LpgJCM5343_01160, ljf:FI9785_300, lpw:LpgJCM5343_15830, ljo:LJ_1823, lay:LAB52_07630, ljf:FI9785_1314, lac:LBA1720, lpw:LpgJCM5343_12920, plp:Ple7327_1752, ljo:LJ_0208, rbar:AWN76_000305